Citrate cycle (TCA cycle) in Shouchella clausii
Subsystem of 79880.20 (emmamglass/ProbioticsAndWomensHealth), a genome-scale metabolic model of Shouchella clausii. It holds 13 reactions and 21 genes.
The model file names no subsystems; reactions are grouped by the subsystem or pathway that their identifiers have in BiGG, VMH, KEGG or MetaCyc, so a group may be only a fragment of its pathway.
Identifiers like bcl:ABC1746 are KEGG genes, often of other species, which seem to stand in for this genome's matching genes.

reaction | equation | compartment | EC | gene rule | PMID
rxn33856_c: Fumarate Hydratase | L-Malate ⇌ Fumarate + H2O | cytosol | 4.2.1.2 | bcl:ABC1746 | -
rxn30643_c: Complex_II | Q + Succinate ⇌ QH2 + Fumarate | cytosol | 1.3.5.1 | bcl:ABC2664 or bcl:ABC2662 or bnc:BCN_0612 or sutt:SUTMEG_14060 or smai:EXU30_16970 or caba:SBC2_75270 or bcl:ABC2663 or bcr:BCAH187_A0764 | -
rxn28991_c: Succinate Thiokinase | ATP + CoA + Succinate ⇌ ADP + Phosphate + Succinyl-CoA | cytosol | 6.2.1.5 | bcl:ABC2281 or bcl:ABC2280 | -
rxn31235_c: 2-oxoacid dehydrogenase family protein | Succinyl-CoA + Dihydrolipoamide-E ⇌ S-Succinyldihydrolipoamide-E + CoA | cytosol | 2.3.1.61 | bcl:ABC2113 | -
rxn31243_c: 2-oxoglutarate dehydrogenase E1 component, putative / oxoglutarate decarboxylase, putative / alpha-ketoglutaric dehydrogenase, putative | 3-Carboxy-1-hydroxypropyl-ThPP + Enzyme N6-(lipoyl)lysine ⇌ S-Succinyldihydrolipoamide-E + TPP | cytosol | 1.2.4.2 | bcl:ABC2114 | -
rxn31217_c: 2-Oxoglutarate Dehydrogenase E1 Component, Putative / Oxoglutarate Decarboxylase, Putative / Alpha-Ketoglutaric Dehydrogenase, Putative | 2-Oxoglutarate + TPP + H+ → 3-Carboxy-1-hydroxypropyl-ThPP + CO2 | cytosol | 1.2.4.2 | bcl:ABC2114 | -
rxn34245_c: Malate Dehydrogenase (Nad) | NAD + L-Malate ⇌ NADH + Oxaloacetate + H+ | cytosol | 1.1.1.299, 1.1.1.37 | bcl:ABC2713 | -
rxn34204_c: Citrate Synthase | Oxaloacetate + H2O + Acetyl-CoA → CoA + Citrate + H+ | cytosol | 2.3.3.1, 2.3.3.16, 2.3.3.3 | bcl:ABC2715 or bcl:ABC4043 or bcl:ABC1805 | -
rxn33231_c: Aconitate Hydratase | Citrate ⇌ H2O + cis-Aconitate | cytosol | 4.2.1.3, 4.2.1.4 | hyf:DTO96_101282 or bcl:ABC2157 | -
rxn34304_c: Aconitate Hydratase, Cytoplasmic, Putative / Citrate Hydro-Lyase/Aconitase, Putative | cis-Aconitate + H2O ⇌ Isocitrate | cytosol | 4.2.1.3 | hyf:DTO96_101282 or bcl:ABC2157 | -
rxn32171_c: Isocitrate:Nadp+ Oxidoreductase | Isocitrate + NADP ⇌ NADPH + H+ + Oxalosuccinate | cytosol | 1.1.1.42 | bcl:ABC2714 | -
rxn25051_c: IDH (ambiguous) | Oxalosuccinate + H+ → CO2 + 2-Oxoglutarate | cytosol | 1.1.1.42, 4.1.1.- | bcl:ABC2714 | -
rxn28116_c: Pyruvic Carboxylase | ATP + Pyruvate + H2CO3 → ADP + Phosphate + Oxaloacetate + H+ | cytosol | 6.4.1.1 | bcl:ABC2395 | -

Genes: bcl:ABC2715, bcl:ABC4043, bcl:ABC1805, bcl:ABC1746, bcl:ABC2664, bcl:ABC2662, bnc:BCN_0612, sutt:SUTMEG_14060, smai:EXU30_16970, caba:SBC2_75270, bcl:ABC2663, bcr:BCAH187_A0764, bcl:ABC2281, bcl:ABC2280, bcl:ABC2114, bcl:ABC2714, hyf:DTO96_101282, bcl:ABC2157, bcl:ABC2713, bcl:ABC2395, bcl:ABC2113